One subsystem of Path2Models BMID000000142298, a genome-scale metabolic model of Bordetella bronchiseptica (strain MO149): 70 reactions and 57 genes.
The model assigns no subsystems; reactions are grouped by the KEGG pathway of their KEGG reaction, so a group may be only a fragment of its pathway. Arrows are two-way because the pipeline did not curate directions.

1. ATP:pyruvate 2-O-phosphotransferase, EC 2.7.1.40
   pyruvate + ATP <-> H(+) + ADP + phosphoenolpyruvate  (intracellular)
   Genes: BN115_3787 or BN115_1972 or BN115_2501

2. GTP:pyruvate 2-O-phosphotransferase, EC 2.7.1.40
   H(+) + pyruvate + GTP <-> H(+) + GDP(2-) + phosphoenolpyruvate  (intracellular)
   Genes: BN115_3787 or BN115_1972

3. 2'-Deoxyguanosine 5'-diphosphate:oxidized-thioredoxin 2'-oxidoreductase, EC 1.17.4.1
   thioredoxin + GDP(2-) <-> thioredoxin disulfide + H2O + dGDP  (intracellular)
   Genes: BN115_4052 or BN115_4053

4. ATP:dGMP phosphotransferase, EC 2.7.4.12, 2.7.4.8
   dGDP + ADP <-> ATP + dGMP(2-)  (intracellular)
   Genes: BN115_2177

5. 2'-Deoxyguanosine 5'-monophosphate phosphohydrolase, EC 3.1.3.2, 3.1.3.31, 3.1.3.5, 3.1.3.6, 3.6.1.11
   H2O + dGMP(2-) <-> 2'-deoxyguanosine + phosphate  (intracellular)
   Genes: BN115_0420 or BN115_2128

6. dGTP triphosphohydrolase, EC 3.1.5.1
   H2O + dGTP(3-) <-> H(+) + triphosphate(4-) + 2'-deoxyguanosine  (intracellular)
   Genes: BN115_0071

7. ATP:deoxyguanosine 5'-phosphotransferase, EC 2.7.1.113, 2.7.1.74
   H(+) + dGMP(2-) + ADP <-> ATP + 2'-deoxyguanosine  (intracellular)
   Genes: BN115_0420 or BN115_2128

8. 2'-Deoxyguanosine 5'-triphosphate diphosphohydrolase, EC 3.5.4.25, 3.6.1.-, 3.6.1.19, 3.6.1.23, 3.6.1.55, 3.6.1.56
   H2O + dGTP(3-) <-> H(+) + diphosphate(3-) + dGMP(2-)  (intracellular)
   Genes: BN115_2191

9. 5-phosphoribosylamine:diphosphate phospho-alpha-D-ribosyltransferase (glutamate-amidating), EC 2.4.2.14
   H2O + L-glutamine zwitterion + 5-phosphoribosyl diphosphate <-> diphosphate(3-) + 5-phosphonato-D-ribosylaminium(1-) + L-glutamate  (intracellular)
   Genes: BN115_2523

10. Xanthosine-5'-phosphate:L-glutamine amido-ligase (AMP-forming), EC 6.3.4.1, 6.3.5.2
   H2O + 5'-xanthylate(2-) + ATP + L-glutamine zwitterion <-> 2 H(+) + diphosphate(3-) + GMP(3-) + AMP + L-glutamate  (intracellular)
   Genes: BN115_2500 or BN115_2772

11. 5'-Phosphoribosylformylglycinamide:L-glutamine amido-ligase (ADP-forming), EC 6.3.5.3
   H2O + ATP + L-glutamine zwitterion + N(2)-formyl-N(1)-(5-phospho-D-ribosyl)glycinamide(2-) <-> H(+) + 2-(Formamido)-N1-(5-prime-phosphoribosyl)acetamidine + ADP + L-glutamate + phosphate  (intracellular)
   Genes: BN115_2787

12. 2-(Formamido)-N1-(5-phosphoribosyl)acetamidine cyclo-ligase (ADP-forming), EC 6.3.3.1
   H(+) + ATP + 2-(Formamido)-N1-(5-prime-phosphoribosyl)acetamidine <-> H(+) + 5-amino-1-(5-phosphonato-D-ribosyl)imidazol-3-ium + ADP + phosphate  (intracellular)
   Genes: BN115_3749

13. 5-amino-1-(5-phospho-D-ribosyl)imidazole:carbon-dioxide ligase (ADP-forming), EC 6.3.4.18
   2 H(+) + 5-carboxylatoamino-1-(5-O-phosphonato-D-ribosyl)imidazole(3-) + ADP + phosphate <-> ATP + 5-amino-1-(5-phosphonato-D-ribosyl)imidazol-3-ium + bicarbonate  (intracellular)
   Genes: BN115_1374

14. Xanthosine-5'-phosphate:ammonia ligase (AMP-forming), EC 6.3.4.1, 6.3.5.2
   2 H(+) + diphosphate(3-) + GMP(3-) + AMP <-> NH4(+) + 5'-xanthylate(2-) + ATP  (intracellular)
   Genes: BN115_2500 or BN115_2772

15. Deoxyadenosine aminohydrolase, EC 3.5.4.17, 3.5.4.4
   H(+) + H2O + 2'-deoxyadenosine <-> NH4(+) + 2'-deoxyinosine  (intracellular)
   Genes: BN115_1210

16. Adenosine aminohydrolase, EC 3.5.4.4
   H(+) + H2O + adenosine <-> NH4(+) + inosine  (intracellular)
   Genes: BN115_1210

17. Inosine 5'-monophosphate phosphohydrolase, EC 3.1.3.1, 3.1.3.31, 3.1.3.5
   inosine + phosphate <-> IMP(2-) + H2O  (intracellular)
   Genes: BN115_0420 or BN115_2128

18. IMP:L-aspartate ligase (GDP-forming), EC 6.3.4.4
   H(+) + IMP(2-) + L-aspartate(1-) + GTP <-> 2 H(+) + GDP(2-) + N(6)-(1,2-dicarboxylatoethyl)-AMP(4-) + phosphate  (intracellular)
   Genes: BN115_1986

19. N6-(1,2-dicarboxyethyl)AMP AMP-lyase (fumarate-forming), EC 4.3.2.2
   AMP + fumarate(2-) <-> N(6)-(1,2-dicarboxylatoethyl)-AMP(4-)  (intracellular)
   Genes: BN115_3084

20. ATP:GMP phosphotransferase, EC 2.7.4.8
   H(+) + GMP(3-) + ATP <-> GDP(2-) + ADP  (intracellular)
   Genes: BN115_2177

21. polyribonucleotide:phosphate guanylyltransferase, EC 2.7.7.8
   A 3'-phosphopolynucleotide + phosphate <-> GDP(2-) + A 3'-phosphopolynucleotide  (intracellular)
   Genes: BN115_3553

22. polyribonucleotide:phosphate adenylyltransferase, EC 2.7.7.8
   A 3'-phosphopolynucleotide + phosphate <-> A 3'-phosphopolynucleotide + ADP  (intracellular)
   Genes: BN115_3553

23. ATP:polynucleotide adenylyltransferase, EC 2.7.7.19, 2.7.7.48, 2.7.7.6
   ATP + A 3'-phosphopolynucleotide <-> diphosphate(3-) + A 3'-phosphopolynucleotide  (intracellular)
   Genes: BN115_0014 or BN115_0015 or BN115_0055 or BN115_2176

24. GTP:RNA guanylyltransferase (DNA-directed), EC 2.7.7.48, 2.7.7.6
   A 3'-phosphopolynucleotide + GTP <-> diphosphate(3-) + A 3'-phosphopolynucleotide  (intracellular)
   Genes: BN115_0014 or BN115_0015 or BN115_0055 or BN115_2176

25. Deoxyadenosine 5'-triphosphate:DNA deoxynucleotidyltransferase (DNA-directed), EC 2.7.7.7
   diphosphate(3-) + DNA <-> dATP + DNA  (intracellular)
   Genes: BN115_1397 or BN115_1753 or BN115_1772 or BN115_1912 or BN115_2485 or BN115_3188 or BN115_3409 or BN115_3957 or BN115_4644

26. ATP:dADP phosphotransferase, EC 2.7.4.6
   ATP + dADP <-> dATP + ADP  (intracellular)
   Genes: BN115_1972 or BN115_3787

27. dATP:pyruvate 2-O-phosphotransferase, EC 2.7.1.40
   pyruvate + dATP <-> H(+) + dADP + phosphoenolpyruvate  (intracellular)
   Genes: BN115_3787 or BN115_1972

28. 2'-Deoxyadenosine 5'-diphosphate:oxidized-thioredoxin 2'-oxidoreductase, EC 1.17.4.1
   thioredoxin + ADP <-> thioredoxin disulfide + H2O + dADP  (intracellular)
   Genes: BN115_4052 or BN115_4053

29. ATP:dAMP phosphotransferase, EC 2.7.4.11, 2.7.4.3
   dADP + ADP <-> ATP + dAMP  (intracellular)
   Genes: BN115_3030

30. 2'-Deoxyadenosine 5'-monophosphate phosphohydrolase, EC 3.1.3.5
   H2O + dAMP <-> 2'-deoxyadenosine + phosphate  (intracellular)
   Genes: BN115_0420 or BN115_2128

31. ATP:deoxyadenosine 5'-phosphotransferase, EC 2.7.1.74, 2.7.1.76
   H(+) + dAMP + ADP <-> ATP + 2'-deoxyadenosine  (intracellular)
   Genes: BN115_0420 or BN115_2128

32. dGTP:pyruvate 2-O-phosphotransferase, EC 2.7.1.40
   pyruvate + dGTP(3-) <-> H(+) + dGDP + phosphoenolpyruvate  (intracellular)
   Genes: BN115_3787 or BN115_1972

33. ATP:dGDP phosphotransferase, EC 2.7.4.6
   H(+) + ATP + dGDP <-> dGTP(3-) + ADP  (intracellular)
   Genes: BN115_1972 or BN115_3787

34. Deoxyguanosine 5'-triphosphate:DNA deoxynucleotidyltransferase (DNA-directed), EC 2.7.7.7
   diphosphate(3-) + DNA <-> dGTP(3-) + DNA  (intracellular)
   Genes: BN115_1397 or BN115_1753 or BN115_1772 or BN115_1912 or BN115_2485 or BN115_3188 or BN115_3409 or BN115_3957 or BN115_4644

35. AMP:diphosphate phospho-D-ribosyltransferase, EC 2.4.2.7, 2.4.2.8
   adenine + 5-phosphoribosyl diphosphate <-> diphosphate(3-) + AMP  (intracellular)
   Genes: BN115_4169

36. ATP:sulfate adenylyltransferase, EC 2.7.7.4
   H(+) + ATP + sulfate <-> diphosphate(3-) + adenosine 5'-phosphosulfate  (intracellular)
   Genes: BN115_3235 or BN115_3236

37. Inosine 5'-triphosphate pyrophosphohydrolase, EC 3.6.1.-, 3.6.1.19, 3.6.1.8
   H2O + ITP(3-) <-> H(+) + diphosphate(3-) + IMP(2-)  (intracellular)
   Genes: BN115_2191

38. IMP:NAD+ oxidoreductase, EC 1.1.1.205
   H(+) + NADH(2-) + 5'-xanthylate(2-) <-> IMP(2-) + H2O + NAD(+)  (intracellular)
   Genes: BN115_2773

39. IMP 1,2-hydrolase (decyclizing), EC 2.1.2.3, 3.5.4.10
   IMP(2-) + H2O <-> 5-formamido-1-(5-phospho-D-ribosyl)imidazole-4-carboxamide(2-)  (intracellular)
   Genes: BN115_3690

40. 10-Formyltetrahydrofolate:5'-phosphoribosyl-5-amino-4-imidazolecarboxamide formyltransferase, EC 2.1.2.3
   10-formyltetrahydrofolate(2-) + 5-amino-1-(5-phospho-D-ribosyl)imidazole-4-carboxamide(2-) <-> 5-formamido-1-(5-phospho-D-ribosyl)imidazole-4-carboxamide(2-) + (6S)-5,6,7,8-tetrahydrofolate  (intracellular)
   Genes: BN115_3690 or BN115_2862 or BN115_4177

41. 5-formaminoimidazole-4-carboxamide-1-beta-D-ribofuranosyl 5'-monophosphate synthetase, EC 6.3.4.-
   ATP + 5-amino-1-(5-phospho-D-ribosyl)imidazole-4-carboxamide(2-) + formate <-> 5-formamido-1-(5-phospho-D-ribosyl)imidazole-4-carboxamide(2-) + ADP + phosphate  (intracellular)
   Genes: BN115_3690

42. 10-Formyltetrahydrofolate:5'-phosphoribosylglycinamide formyltransferase, EC 2.1.2.2
   H(+) + N(2)-formyl-N(1)-(5-phospho-D-ribosyl)glycinamide(2-) + (6S)-5,6,7,8-tetrahydrofolate <-> 10-formyltetrahydrofolate(2-) + N(1)-(5-phospho-D-ribosyl)glycinamide(1-)  (intracellular)
   Genes: BN115_2862 or BN115_4177 or BN115_3690

43. 5-Phospho-D-ribosylamine:glycine ligase (ADP-forming), EC 6.3.4.13
   H(+) + N(1)-(5-phospho-D-ribosyl)glycinamide(1-) + ADP + phosphate <-> glycine + ATP + 5-phosphonato-D-ribosylaminium(1-)  (intracellular)
   Genes: BN115_3166

44. GTP diphosphohydrolase (diphosphate-forming), EC 3.5.4.25, 3.6.1.19, 3.6.1.55, 3.6.1.8, 3.6.1.9
   H2O + GTP <-> H(+) + diphosphate(3-) + GMP(3-)  (intracellular)
   Genes: BN115_2191

45. Guanosine 5'-monophosphate phosphohydrolase, EC 3.1.3.1, 3.1.3.2, 3.1.3.25, 3.1.3.31, 3.1.3.5, 3.1.3.6, 3.6.1.11
   guanosine + phosphate <-> GMP(3-) + H2O  (intracellular)
   Genes: BN115_0420 or BN115_2128

46. GMP:diphosphate 5-phospho-alpha-D-ribosyltransferase, EC 2.4.2.22, 2.4.2.7, 2.4.2.8
   guanine + 5-phosphoribosyl diphosphate <-> diphosphate(3-) + GMP(3-)  (intracellular)
   Genes: BN115_4169

47. XTP pyrophosphohydrolase, EC 3.6.1.-, 3.6.1.19
   H(+) + diphosphate(3-) + 5'-xanthylate(2-) <-> XTP(3-) + H2O  (intracellular)
   Genes: BN115_2191

48. 2'-Deoxyinosine-5'-triphosphate pyrophosphohydrolase, EC 3.6.1.-, 3.6.1.19
   dITP + H2O <-> H(+) + diphosphate(3-) + dIMP  (intracellular)
   Genes: BN115_2191

49. 1-(5'-Phosphoribosyl)-5-amino-4-imidazolecarboxamide:pyrophosphate phosphoribosyltransferase, EC 2.4.2.7
   5-phosphoribosyl diphosphate + 5-amino-4-imidazolecarboxyamide <-> diphosphate(3-) + 5-amino-1-(5-phospho-D-ribosyl)imidazole-4-carboxamide(2-)  (intracellular)
   Genes: BN115_4169

50. 1-(5'-Phosphoribosyl)-5-amino-4-(N-succinocarboxamide)-imidazole AMP-lyase, EC 4.3.2.2
   (2S)-2-[5-amino-1-(5-O-phosphonato-beta-D-ribosyl)imidazole-4-carboxamido]succinate <-> 5-amino-1-(5-phospho-D-ribosyl)imidazole-4-carboxamide(2-) + fumarate(2-)  (intracellular)
   Genes: BN115_3084

51. ATP:GDP phosphotransferase, EC 2.7.4.6, 2.7.4.8
   H(+) + GTP + ADP <-> ATP + GDP(2-)  (intracellular)
   Genes: BN115_1972 or BN115_3787

52. Urea amidohydrolase, EC 3.5.1.5
   2 H(+) + urea + H2O <-> CO(2) + 2 NH4(+)  (intracellular)
   Genes: BN115_4004 or BN115_4005 or BN115_4007

53. (S)-ureidoglycolate amidohydrolase (decarboxylating), EC 3.5.3.19
   2 H(+) + H2O + (-)-ureidoglycolate <-> CO(2) + 2 NH4(+) + glyoxylate  (intracellular)
   Genes: BN115_0670

54. Xanthosine 5'-phosphate phosphohydrolase, EC 3.1.3.5
   H2O + 5'-xanthylate(2-) <-> xanthosine + phosphate  (intracellular)
   Genes: BN115_0420 or BN115_2128

55. ATP:D-ribose-5-phosphate diphosphotransferase, EC 2.7.6.1
   H(+) + AMP + 5-phosphoribosyl diphosphate <-> ATP + D-ribose 5-phosphate  (intracellular)
   Genes: BN115_0870

56. D-Ribose 1,5-phosphomutase, EC 5.4.2.2, 5.4.2.7
   alpha-D-ribose 1-phosphate(2-) <-> D-ribose 5-phosphate  (intracellular)
   Genes: BN115_0854

57. AMP phosphoribohydrolase, EC 3.2.2.4
   adenine + D-ribose 5-phosphate <-> AMP + H2O  (intracellular)
   Genes: BN115_2182

58. ADP-ribose ribophosphohydrolase, EC 3.6.1.-, 3.6.1.13, 3.6.1.21, 3.6.1.53
   H2O + ADP-D-ribose <-> 2 H(+) + AMP + D-ribose 5-phosphate  (intracellular)
   Genes: BN115_1854

59. 1-(5-Phosphoribosyl)-5-amino-4-carboxyimidazole:L-aspartate ligase (ADP-forming), EC 6.3.2.6
   H(+) + (2S)-2-[5-amino-1-(5-O-phosphonato-beta-D-ribosyl)imidazole-4-carboxamido]succinate + ADP + phosphate <-> ATP + L-aspartate(1-) + 5-amino-1-(5-phosphonato-D-ribosyl)imidazole-4-carboxylate  (intracellular)
   Genes: BN115_1368

60. 5-carboxyamino-1-(5-phospho-D-ribosyl)imidazole carboxymutase, EC 5.4.99.18
   5-amino-1-(5-phosphonato-D-ribosyl)imidazole-4-carboxylate <-> 5-carboxylatoamino-1-(5-O-phosphonato-D-ribosyl)imidazole(3-)  (intracellular)
   Genes: BN115_1373

61. ATP:ADP phosphatransferase, EC 2.4.2.12, 2.7.4.6, 3.6.4.10
   ATP + ADP <-> ATP + ADP  (intracellular)
   Genes: BN115_1972 or BN115_3787

62. ATP:AMP phosphotransferase, EC 2.7.4.3
   AMP + ATP <-> 2 ADP  (intracellular)
   Genes: BN115_3030

63. ATP:adenosine 5'-phosphotransferase, EC 2.7.1.20, 2.7.1.74
   H(+) + AMP + ADP <-> adenosine + ATP  (intracellular)
   Genes: BN115_4062 or BN115_0420 or BN115_2128

64. Adenosine 5'-monophosphate phosphohydrolase, EC 3.1.3.1, 3.1.3.2, 3.1.3.31, 3.1.3.5, 3.1.3.6, 3.6.1.11, 3.6.1.5, 3.6.1.9
   adenosine + phosphate <-> AMP + H2O  (intracellular)
   Genes: BN115_0420 or BN115_2128 or BN115_4062

65. ATP:IDP phosphotransferase, EC 2.7.4.6
   H(+) + ATP + IDP <-> ITP(3-) + ADP  (intracellular)
   Genes: BN115_1972

66. Allantoin amidohydrolase, EC 3.5.2.5
   H2O + Allantoin <-> H(+) + allantoate  (intracellular)
   Genes: BN115_1300

67. guanosine 3'-diphosphate 5'-triphosphate 5'-phosphohydrolase, EC 3.6.1.11, 3.6.1.40
   2 H(+) + guanosine 3',5'-bis(diphosphate) + phosphate <-> H(+) + guanosine 3'-diphosphate 5'-triphosphate + H2O  (intracellular)
   Genes: BN115_1422

68. ATP:GTP 3'-diphosphotransferase, EC 2.7.6.5
   H(+) + AMP + guanosine 3'-diphosphate 5'-triphosphate <-> ATP + GTP  (intracellular)
   Genes: BN115_3448

69. P1,P4-bis(5'-adenosyl)-tetraphosphate nucleotidebisphosphohydrolase, EC 3.6.1.41
   2 H(+) + 2 ADP <-> P(1),P(4)-bis(5'-adenosyl) tetraphosphate(4-) + H2O  (intracellular)
   Genes: BN115_4076

70. ATP:dIDP phosphotransferase, EC 2.7.4.6
   dIDP + ATP <-> dITP + ADP  (intracellular)
   Genes: BN115_1972

Genes: BN115_3787, BN115_1972, BN115_2501, BN115_0870, BN115_0854, BN115_4052, BN115_4053, BN115_2523, BN115_3166, BN115_2862, BN115_4177, BN115_3690, BN115_3749, BN115_3084, BN115_1368, BN115_3553, BN115_0014, BN115_0015, BN115_0055, BN115_2176, BN115_1397, BN115_1753, BN115_1772, BN115_1912, BN115_2485, BN115_3188, BN115_3409, BN115_3957, BN115_4644, BN115_3030, BN115_1986, BN115_0420, BN115_2128, BN115_4062, BN115_4169, BN115_1210, BN115_2182, BN115_2773, BN115_2500, BN115_2772, BN115_2177, BN115_1300, BN115_4004, BN115_4005, BN115_4007, BN115_0670, BN115_1422, BN115_3448, BN115_4076, BN115_3235, BN115_3236, BN115_2787, BN115_2191, BN115_0071, BN115_1854, BN115_1374, BN115_1373

Subsystem: Purine metabolism